# Biosynthesis of secondary metabolites - Methylotenera versatilis (part 1 of 2)
KEGG pathway meh01110
Organism: Methylotenera versatilis (Prokaryotes > Bacteria > Betaproteobacteria > Methylotenera)
Derived from the reference map by orthology, which does not show that the pathway is active here.
Class: Pathway map

## Valine/isoleucine biosynthesis, pyruvate => valine / 2-oxobutanoate => isoleucine (module M00019, complete in this genome)
1) Pyruvate <=> (S)-2-Acetolactate. (S)-2-Acetolactate + CO2 <=> 2 Pyruvate (R00226, EC 2.2.1.6). Catalysed by acetolactate synthase I/II/III large subunit: M301_0631; acetolactate synthase I/III small subunit: M301_0630.
2) (S)-2-Acetolactate <=> 3-Hydroxy-3-methyl-2-oxobutanoic acid (R05071, EC 1.1.1.86). Catalysed by ketol-acid reductoisomerase: M301_0629.
3) 3-Hydroxy-3-methyl-2-oxobutanoic acid <=> (R)-2,3-Dihydroxy-3-methylbutanoate. (R)-2,3-Dihydroxy-3-methylbutanoate + NADP+ <=> 3-Hydroxy-3-methyl-2-oxobutanoic acid + NADPH + H+ (R04440, EC 1.1.1.86). Catalysed by ketol-acid reductoisomerase: M301_0629.
Alternative to steps 2-3: (S)-2-Acetolactate => (R)-2,3-Dihydroxy-3-methylbutanoate. (R)-2,3-Dihydroxy-3-methylbutanoate + NADP+ <=> (S)-2-Acetolactate + NADPH + H+ (R04439, EC 1.1.1.86). Catalysed by ketol-acid reductoisomerase: M301_0629.
4) (R)-2,3-Dihydroxy-3-methylbutanoate <=> 3-Methyl-2-oxobutanoic acid. (R)-2,3-Dihydroxy-3-methylbutanoate <=> 3-Methyl-2-oxobutanoic acid + H2O (R04441, EC 4.2.1.9). Catalysed by dihydroxy-acid dehydratase: M301_0382.
5) 3-Methyl-2-oxobutanoic acid <=> L-Valine. L-Valine + 2-Oxoglutarate <=> 3-Methyl-2-oxobutanoic acid + L-Glutamate (R01214, EC 2.6.1.42). Catalysed by branched-chain amino acid aminotransferase: M301_2151.
6) New starting compound: 2-Oxobutanoate <=> (S)-2-Aceto-2-hydroxybutanoate. Pyruvate + 2-Oxobutanoate <=> (S)-2-Aceto-2-hydroxybutanoate + CO2 (R08648, EC 2.2.1.6). Catalysed by acetolactate synthase I/II/III large subunit: M301_0631; acetolactate synthase I/III small subunit: M301_0630.
7) (S)-2-Aceto-2-hydroxybutanoate <=> (R)-3-Hydroxy-3-methyl-2-oxopentanoate (R05069, EC 1.1.1.86). Catalysed by ketol-acid reductoisomerase: M301_0629.
8) (R)-3-Hydroxy-3-methyl-2-oxopentanoate <=> (R)-2,3-Dihydroxy-3-methylpentanoate. (R)-2,3-Dihydroxy-3-methylpentanoate + NADP+ <=> (R)-3-Hydroxy-3-methyl-2-oxopentanoate + NADPH + H+ (R05068, EC 1.1.1.86). Catalysed by ketol-acid reductoisomerase: M301_0629.
9) (R)-2,3-Dihydroxy-3-methylpentanoate <=> (S)-3-Methyl-2-oxopentanoic acid. (R)-2,3-Dihydroxy-3-methylpentanoate <=> (S)-3-Methyl-2-oxopentanoic acid + H2O (R05070, EC 4.2.1.9). Catalysed by dihydroxy-acid dehydratase: M301_0382.
10) (S)-3-Methyl-2-oxopentanoic acid <=> L-Isoleucine. L-Isoleucine + 2-Oxoglutarate <=> (S)-3-Methyl-2-oxopentanoic acid + L-Glutamate (R02199, EC 2.6.1.42). Catalysed by branched-chain amino acid aminotransferase: M301_2151.

## Histidine biosynthesis, PRPP => histidine (module M00026, complete in this genome)
1) 5-Phospho-alpha-D-ribose 1-diphosphate <=> 1-(5-Phospho-D-ribosyl)-ATP. 1-(5-Phospho-D-ribosyl)-ATP + Diphosphate <=> ATP + 5-Phospho-alpha-D-ribose 1-diphosphate (R01071, EC 2.4.2.17). Catalysed by ATP phosphoribosyltransferase: M301_0301; ATP phosphoribosyltransferase regulatory subunit: M301_0948.
2) 1-(5-Phospho-D-ribosyl)-ATP <=> Phosphoribosyl-AMP. 1-(5-Phospho-D-ribosyl)-ATP + H2O <=> Phosphoribosyl-AMP + Diphosphate (R04035, EC 3.6.1.31). Catalysed by phosphoribosyl-ATP pyrophosphohydrolase: M301_0310.
3) Phosphoribosyl-AMP <=> 5-(5-Phospho-D-ribosylaminoformimino)-1-(5-phosphoribosyl)-imidazole-4-carboxamide. Phosphoribosyl-AMP + H2O <=> 5-(5-Phospho-D-ribosylaminoformimino)-1-(5-phosphoribosyl)-imidazole-4-carboxamide (R04037, EC 3.5.4.19). Catalysed by phosphoribosyl-AMP cyclohydrolase: M301_0309.
4) 5-(5-Phospho-D-ribosylaminoformimino)-1-(5-phosphoribosyl)-imidazole-4-carboxamide <=> N-(5'-Phospho-D-1'-ribulosylformimino)-5-amino-1-(5''-phospho-D-ribosyl)-4-imidazolecarboxamide (R04640, EC 5.3.1.16). Catalysed by phosphoribosylformimino-5-aminoimidazole carboxamide ribotide isomerase: M301_0307, M301_1545.
5) N-(5'-Phospho-D-1'-ribulosylformimino)-5-amino-1-(5''-phospho-D-ribosyl)-4-imidazolecarboxamide <=> D-erythro-1-(Imidazol-4-yl)glycerol 3-phosphate. N-(5'-Phospho-D-1'-ribulosylformimino)-5-amino-1-(5''-phospho-D-ribosyl)-4-imidazolecarboxamide + L-Glutamine <=> D-erythro-1-(Imidazol-4-yl)glycerol 3-phosphate + 1-(5'-Phosphoribosyl)-5-amino-4-imidazolecarboxamide + L-Glutamate (R04558, EC 4.3.2.10). Catalysed by imidazole glycerol-phosphate synthase subunit HisF: M301_0308; imidazole glycerol-phosphate synthase subunit HisH: M301_0306.
6) D-erythro-1-(Imidazol-4-yl)glycerol 3-phosphate <=> 3-(Imidazol-4-yl)-2-oxopropyl phosphate. D-erythro-1-(Imidazol-4-yl)glycerol 3-phosphate <=> 3-(Imidazol-4-yl)-2-oxopropyl phosphate + H2O (R03457, EC 4.2.1.19). Catalysed by imidazoleglycerol-phosphate dehydratase: M301_0305.
7) 3-(Imidazol-4-yl)-2-oxopropyl phosphate <=> L-Histidinol phosphate. L-Histidinol phosphate + 2-Oxoglutarate <=> 3-(Imidazol-4-yl)-2-oxopropyl phosphate + L-Glutamate (R03243, EC 2.6.1.9). Catalysed by histidinol-phosphate aminotransferase: M301_0303, M301_1189.
8) L-Histidinol phosphate <=> L-Histidinol. L-Histidinol phosphate + H2O <=> L-Histidinol + Orthophosphate (R03013, EC 3.1.3.15). Catalysed by histidinol-phosphatase: M301_2347.
9) L-Histidinol <=> L-Histidinal. L-Histidinol + NAD+ <=> L-Histidinal + NADH + H+ (R03012, EC 1.1.1.23). Catalysed by histidinol dehydrogenase: M301_0302.
10) L-Histidinal <=> L-Histidine. L-Histidinal + H2O + NAD+ <=> L-Histidine + NADH + H+ (R01163, EC 1.1.1.23). Catalysed by histidinol dehydrogenase: M301_0302.

## Heme biosynthesis, plants and bacteria, glutamate => heme (module M00121, complete in this genome)
1) L-Glutamate <=> L-Glutamyl-tRNA(Glu). tRNA(Glu) + L-Glutamate + ATP <=> L-Glutamyl-tRNA(Glu) + Diphosphate + AMP (R05578, EC 6.1.1.17). Catalysed by glutamyl-tRNA synthetase: M301_0942.
2) L-Glutamyl-tRNA(Glu) <=> (S)-4-Amino-5-oxopentanoate. L-Glutamyl-tRNA(Glu) + NADPH + H+ <=> (S)-4-Amino-5-oxopentanoate + tRNA(Glu) + NADP+ (R04109, EC 1.2.1.70). Catalysed by glutamyl-tRNA reductase: M301_2583.
3) (S)-4-Amino-5-oxopentanoate <=> 5-Aminolevulinate. 5-Aminolevulinate <=> (S)-4-Amino-5-oxopentanoate (R02272, EC 5.4.3.8). Catalysed by glutamate-1-semialdehyde 2,1-aminomutase: M301_1047, M301_2766.
4) 5-Aminolevulinate <=> Porphobilinogen. 2 5-Aminolevulinate <=> Porphobilinogen + 2 H2O (R00036, EC 4.2.1.24). Catalysed by porphobilinogen synthase: M301_2575.
5) Porphobilinogen <=> Hydroxymethylbilane. 4 Porphobilinogen + H2O <=> Hydroxymethylbilane + 4 Ammonia (R00084, EC 2.5.1.61). Catalysed by hydroxymethylbilane synthase: M301_0073.
6) Hydroxymethylbilane <=> Uroporphyrinogen III. Hydroxymethylbilane <=> Uroporphyrinogen III + H2O (R03165, EC 4.2.1.75). Catalysed by uroporphyrinogen-III synthase: M301_0072, M301_1224.
7) Uroporphyrinogen III <=> Coproporphyrinogen III. Uroporphyrinogen III <=> Coproporphyrinogen III + 4 CO2 (R03197, EC 4.1.1.37). Catalysed by uroporphyrinogen decarboxylase: M301_2763.
8) Coproporphyrinogen III <=> Protoporphyrinogen IX. Coproporphyrinogen III + Oxygen <=> Protoporphyrinogen IX + 2 CO2 + 2 H2O (R03220, EC 1.3.3.3). Catalysed by coproporphyrinogen III oxidase: M301_0387. Alternatively: Coproporphyrinogen III + 2 S-Adenosyl-L-methionine <=> Protoporphyrinogen IX + 2 CO2 + 2 L-Methionine + 2 5'-Deoxyadenosine (R06895, EC 1.3.98.3). Catalysed by oxygen-independent coproporphyrinogen III oxidase: M301_1922.
9) Protoporphyrinogen IX => Protoporphyrin. Protoporphyrinogen IX + 3 Acceptor <=> Protoporphyrin + 3 Reduced acceptor (R12605, EC 1.3.99.-). Catalysed by protoporphyrinogen IX oxidase: M301_0497.
10) Protoporphyrin <=> Heme. Protoporphyrin + Fe2+ <=> Heme + 2 H+ (R00310, EC 4.98.1.1). Catalysed by protoporphyrin/coproporphyrin ferrochelatase: M301_2009.

## Siroheme biosynthesis, glutamyl-tRNA => siroheme (module M00846, complete in this genome)
1) L-Glutamyl-tRNA(Glu) <=> (S)-4-Amino-5-oxopentanoate. Reaction R04109 (M301_2583), as in step 2 of module M00121.
2) (S)-4-Amino-5-oxopentanoate <=> 5-Aminolevulinate. Reaction R02272 (M301_1047, M301_2766), as in step 3 of module M00121.
3) 5-Aminolevulinate <=> Porphobilinogen. Reaction R00036 (M301_2575), as in step 4 of module M00121.
4) Porphobilinogen <=> Hydroxymethylbilane. Reaction R00084 (M301_0073), as in step 5 of module M00121.
5) Hydroxymethylbilane <=> Uroporphyrinogen III. Reaction R03165 (M301_0072, M301_1224), as in step 6 of module M00121.
6) Uroporphyrinogen III <=> Precorrin 2. 2 S-Adenosyl-L-methionine + Uroporphyrinogen III <=> 2 S-Adenosyl-L-homocysteine + Precorrin 2 (R03194, EC 2.1.1.107). Catalysed by uroporphyrin-III C-methyltransferase / precorrin-2 dehydrogenase / sirohydrochlorin ferrochelatase: M301_2134; uroporphyrin-III C-methyltransferase: M301_0071.
7) Precorrin 2 <=> Sirohydrochlorin. Precorrin 2 + NAD+ <=> Sirohydrochlorin + NADH + H+ (R03947, EC 1.3.1.76). Catalysed by uroporphyrin-III C-methyltransferase / precorrin-2 dehydrogenase / sirohydrochlorin ferrochelatase: M301_2134.
8) Sirohydrochlorin <=> Siroheme. Siroheme + 2 H+ <=> Fe2+ + Sirohydrochlorin (R02864, EC 4.99.1.4). Catalysed by uroporphyrin-III C-methyltransferase / precorrin-2 dehydrogenase / sirohydrochlorin ferrochelatase: M301_2134.

## Shikimate pathway, phosphoenolpyruvate + erythrose-4P => chorismate (module M00022, complete in this genome)
1) Phosphoenolpyruvate + D-Erythrose 4-phosphate <=> 2-Dehydro-3-deoxy-D-arabino-heptonate 7-phosphate. Phosphoenolpyruvate + D-Erythrose 4-phosphate + H2O <=> 2-Dehydro-3-deoxy-D-arabino-heptonate 7-phosphate + Orthophosphate (R01826, EC 2.5.1.54). Catalysed by 3-deoxy-7-phosphoheptulonate synthase: M301_1190.
2) 2-Dehydro-3-deoxy-D-arabino-heptonate 7-phosphate <=> 3-Dehydroquinate. 2-Dehydro-3-deoxy-D-arabino-heptonate 7-phosphate <=> 3-Dehydroquinate + Orthophosphate (R03083, EC 4.2.3.4). Catalysed by 3-dehydroquinate synthase: M301_2562.
3) 3-Dehydroquinate <=> 3-Dehydroshikimate. 3-Dehydroquinate <=> 3-Dehydroshikimate + H2O (R03084, EC 4.2.1.10). Catalysed by 3-dehydroquinate dehydratase II: M301_0059.
4) 3-Dehydroshikimate <=> Shikimate. Shikimate + NADP+ <=> 3-Dehydroshikimate + NADPH + H+ (R02413, EC 1.1.1.25). Catalysed by shikimate dehydrogenase: M301_1630, M301_2548.
5) Shikimate <=> Shikimate 3-phosphate. ATP + Shikimate <=> ADP + Shikimate 3-phosphate (R02412, EC 2.7.1.71). Catalysed by shikimate kinase: M301_2563.
6) Shikimate 3-phosphate <=> 5-O-(1-Carboxyvinyl)-3-phosphoshikimate. Phosphoenolpyruvate + Shikimate 3-phosphate <=> Orthophosphate + 5-O-(1-Carboxyvinyl)-3-phosphoshikimate (R03460, EC 2.5.1.19). Catalysed by 3-phosphoshikimate 1-carboxyvinyltransferase: M301_1612.
7) 5-O-(1-Carboxyvinyl)-3-phosphoshikimate <=> Chorismate. 5-O-(1-Carboxyvinyl)-3-phosphoshikimate <=> Chorismate + Orthophosphate (R01714, EC 4.2.3.5). Catalysed by chorismate synthase: M301_0608.

## Tryptophan biosynthesis, chorismate => tryptophan (module M00023, complete in this genome)
1) Chorismate <=> Anthranilate. Chorismate + Ammonia <=> Anthranilate + Pyruvate + H2O (R00985, EC 4.1.3.27). Catalysed by anthranilate synthase component I: M301_2580; anthranilate synthase component II: M301_2579. Alternatively: Chorismate + L-Glutamine <=> Anthranilate + Pyruvate + L-Glutamate (R00986, EC 4.1.3.27). Catalysed by anthranilate synthase component I: M301_2580; anthranilate synthase component II: M301_2579.
2) Anthranilate <=> N-(5-Phospho-D-ribosyl)anthranilate. N-(5-Phospho-D-ribosyl)anthranilate + Diphosphate <=> Anthranilate + 5-Phospho-alpha-D-ribose 1-diphosphate (R01073, EC 2.4.2.18). Catalysed by anthranilate phosphoribosyltransferase: M301_2578.
3) N-(5-Phospho-D-ribosyl)anthranilate <=> 1-(2-Carboxyphenylamino)-1-deoxy-D-ribulose 5-phosphate (R03509, EC 5.3.1.24). Catalysed by phosphoribosylanthranilate isomerase: M301_1177.
4) 1-(2-Carboxyphenylamino)-1-deoxy-D-ribulose 5-phosphate <=> Indoleglycerol phosphate. 1-(2-Carboxyphenylamino)-1-deoxy-D-ribulose 5-phosphate <=> Indoleglycerol phosphate + CO2 + H2O (R03508, EC 4.1.1.48). Catalysed by indole-3-glycerol phosphate synthase: M301_2576.
5) Indoleglycerol phosphate <=> L-Tryptophan. L-Serine + Indoleglycerol phosphate <=> L-Tryptophan + D-Glyceraldehyde 3-phosphate + H2O (R02722, EC 4.2.1.20). Catalysed by tryptophan synthase alpha chain: M301_1179; tryptophan synthase beta chain: M301_1178.

## Threonine biosynthesis, aspartate => homoserine => threonine (module M00018, complete in this genome)
1) L-Aspartate <=> 4-Phospho-L-aspartate. ATP + L-Aspartate <=> ADP + 4-Phospho-L-aspartate (R00480, EC 2.7.2.4). Catalysed by aspartate kinase: M301_2188.
2) 4-Phospho-L-aspartate <=> L-Aspartate 4-semialdehyde. L-Aspartate 4-semialdehyde + Orthophosphate + NADP+ <=> 4-Phospho-L-aspartate + NADPH + H+ (R02291, EC 1.2.1.11). Catalysed by aspartate-semialdehyde dehydrogenase: M301_1173.
3) L-Aspartate 4-semialdehyde <=> L-Homoserine. L-Homoserine + NAD+ <=> L-Aspartate 4-semialdehyde + NADH + H+ (R01773, EC 1.1.1.3). Catalysed by homoserine dehydrogenase: M301_1100. Alternatively: L-Homoserine + NADP+ <=> L-Aspartate 4-semialdehyde + NADPH + H+ (R01775, EC 1.1.1.3). Catalysed by homoserine dehydrogenase: M301_1100.
4) L-Homoserine <=> O-Phospho-L-homoserine. ATP + L-Homoserine <=> ADP + O-Phospho-L-homoserine (R01771, EC 2.7.1.39). Catalysed by homoserine kinase type II: M301_0402.
5) O-Phospho-L-homoserine <=> L-Threonine. O-Phospho-L-homoserine + H2O <=> L-Threonine + Orthophosphate (R01466, EC 4.2.3.1). Catalysed by threonine synthase: M301_1101.

## Leucine biosynthesis, 2-oxoisovalerate => 2-oxoisocaproate (module M00432, complete in this genome)
1) 3-Methyl-2-oxobutanoic acid + Acetyl-CoA <=> alpha-Isopropylmalate. alpha-Isopropylmalate + CoA <=> Acetyl-CoA + 3-Methyl-2-oxobutanoic acid + H2O (R01213, EC 2.3.3.13). Catalysed by 2-isopropylmalate synthase: M301_2349.
2) alpha-Isopropylmalate <=> (2R,3S)-3-Isopropylmalate. alpha-Isopropylmalate <=> 2-Isopropylmaleate + H2O (R03968, EC 4.2.1.33). Catalysed by 3-isopropylmalate/(R)-2-methylmalate dehydratase large subunit: M301_1169; 3-isopropylmalate/(R)-2-methylmalate dehydratase small subunit: M301_1171. Then: (2R,3S)-3-Isopropylmalate <=> 2-Isopropylmaleate + H2O (R04001, EC 4.2.1.33). Catalysed by 3-isopropylmalate/(R)-2-methylmalate dehydratase large subunit: M301_1169; 3-isopropylmalate/(R)-2-methylmalate dehydratase small subunit: M301_1171.
3) (2R,3S)-3-Isopropylmalate => 4-Methyl-2-oxopentanoate. (2R,3S)-3-Isopropylmalate + NAD+ <=> (2S)-2-Isopropyl-3-oxosuccinate + NADH + H+ (R04426, EC 1.1.1.85). Catalysed by 3-isopropylmalate dehydrogenase: M301_1172. Then: 4-Methyl-2-oxopentanoate + CO2 <=> (2S)-2-Isopropyl-3-oxosuccinate (R01652). Non-enzymatic.

## dTDP-L-Rha biosynthesis, Glc-1P => dTDP-L-Rha (module M00793, complete in this genome)
1) D-Glucose 1-phosphate <=> dTDP-glucose. dTTP + D-Glucose 1-phosphate <=> Diphosphate + dTDP-glucose (R02328, EC 2.7.7.24). Catalysed by glucose-1-phosphate thymidylyltransferase: M301_1165.
2) dTDP-glucose <=> dTDP-4-oxo-6-deoxy-D-glucose. dTDP-glucose <=> dTDP-4-oxo-6-deoxy-D-glucose + H2O (R06513, EC 4.2.1.46). Catalysed by dTDP-glucose 4,6-dehydratase: M301_1519.
3) dTDP-4-oxo-6-deoxy-D-glucose <=> dTDP-4-dehydro-beta-L-rhamnose (R06514, EC 5.1.3.13). Catalysed by dTDP-4-dehydrorhamnose 3,5-epimerase: M301_1166.
4) dTDP-4-dehydro-beta-L-rhamnose <=> dTDP-L-rhamnose. dTDP-L-rhamnose + NADP+ <=> dTDP-4-dehydro-beta-L-rhamnose + NADPH + H+ (R02777, EC 1.1.1.133). Catalysed by dTDP-4-dehydrorhamnose reductase: M301_1164.

## Cysteine biosynthesis, serine => cysteine (module M00021, complete in this genome)
1) L-Serine <=> O-Acetyl-L-serine. L-Serine + Acetyl-CoA <=> O-Acetyl-L-serine + CoA (R00586, EC 2.3.1.30). Catalysed by serine O-acetyltransferase: M301_0111, M301_1968.
2) O-Acetyl-L-serine + Hydrogen sulfide <=> L-Cysteine. O-Acetyl-L-serine + Hydrogen sulfide <=> L-Cysteine + Acetate (R00897, EC 2.5.1.47). Catalysed by cysteine synthase: M301_0114.

## Riboflavin biosynthesis, plants and bacteria, GTP => riboflavin/FMN/FAD (module M00125, partly present)
1) GTP <=> 2,5-Diamino-6-(5-phospho-D-ribosylamino)pyrimidin-4(3H)-one. GTP + 4 H2O <=> Formate + 2,5-Diamino-6-(5-phospho-D-ribosylamino)pyrimidin-4(3H)-one + 2 Orthophosphate (R00425, EC 3.5.4.25). Catalysed by GTP cyclohydrolase II: M301_2721; 3,4-dihydroxy 2-butanone 4-phosphate synthase / GTP cyclohydrolase II: M301_0655, M301_1406.
2) 2,5-Diamino-6-(5-phospho-D-ribosylamino)pyrimidin-4(3H)-one <=> 5-Amino-6-(5'-phosphoribosylamino)uracil. 2,5-Diamino-6-(5-phospho-D-ribosylamino)pyrimidin-4(3H)-one + H2O <=> 5-Amino-6-(5'-phosphoribosylamino)uracil + Ammonia (R03459, EC 3.5.4.26). Catalysed by diaminohydroxyphosphoribosylaminopyrimidine deaminase / 5-amino-6-(5-phosphoribosylamino)uracil reductase: M301_1079.
3) 5-Amino-6-(5'-phosphoribosylamino)uracil <=> 5-Amino-6-(5'-phospho-D-ribitylamino)uracil. 5-Amino-6-(5'-phospho-D-ribitylamino)uracil + NADP+ <=> 5-Amino-6-(5'-phosphoribosylamino)uracil + NADPH + H+ (R03458, EC 1.1.1.193). Catalysed by diaminohydroxyphosphoribosylaminopyrimidine deaminase / 5-amino-6-(5-phosphoribosylamino)uracil reductase: M301_1079.
4) 5-Amino-6-(5'-phospho-D-ribitylamino)uracil <=> 5-Amino-6-(1-D-ribitylamino)uracil. Reaction R07280. No gene is listed for this step.
5) New starting compound: D-Ribulose 5-phosphate <=> L-3,4-Dihydroxybutan-2-one 4-phosphate. D-Ribulose 5-phosphate <=> L-3,4-Dihydroxybutan-2-one 4-phosphate + Formate (R07281, EC 4.1.99.12). Catalysed by 3,4-dihydroxy 2-butanone 4-phosphate synthase: M301_2715; 3,4-dihydroxy 2-butanone 4-phosphate synthase / GTP cyclohydrolase II: M301_0655, M301_1406.
6) 5-Amino-6-(1-D-ribitylamino)uracil + L-3,4-Dihydroxybutan-2-one 4-phosphate <=> 6,7-Dimethyl-8-(D-ribityl)lumazine. 5-Amino-6-(1-D-ribitylamino)uracil + L-3,4-Dihydroxybutan-2-one 4-phosphate <=> 6,7-Dimethyl-8-(D-ribityl)lumazine + 2 H2O + Orthophosphate (R04457, EC 2.5.1.78). Catalysed by 6,7-dimethyl-8-ribityllumazine synthase: M301_0507.
7) 6,7-Dimethyl-8-(D-ribityl)lumazine <=> Riboflavin. 2 6,7-Dimethyl-8-(D-ribityl)lumazine <=> Riboflavin + 5-Amino-6-(1-D-ribitylamino)uracil (R00066, EC 2.5.1.9). Catalysed by riboflavin synthase: M301_0656.
8) Riboflavin <=> FMN. ATP + Riboflavin <=> ADP + FMN (R00549, EC 2.7.1.26). Catalysed by riboflavin kinase / FMN adenylyltransferase: M301_0538.
9) FMN <=> FAD. ATP + FMN <=> Diphosphate + FAD (R00161, EC 2.7.7.2). Catalysed by riboflavin kinase / FMN adenylyltransferase: M301_0538.

## Ubiquinone biosynthesis, prokaryotes, chorismate (+ polyprenyl-PP) => ubiquinol (module M00117, partly present)
1) Chorismate <=> 4-Hydroxybenzoate. 4-Hydroxybenzoate + Pyruvate <=> Chorismate (R01302, EC 4.1.3.40). Catalysed by chorismate lyase: M301_0089; chorismate lyase / 3-hydroxybenzoate synthase: M301_2326.
2) 4-Hydroxybenzoate + all-trans-Polyprenyl diphosphate <=> 4-Hydroxy-3-polyprenylbenzoate. all-trans-Polyprenyl diphosphate + 4-Hydroxybenzoate <=> 4-Hydroxy-3-polyprenylbenzoate + Diphosphate (R05000, EC 2.5.1.39). Catalysed by 4-hydroxybenzoate polyprenyltransferase: M301_0090.
3) 4-Hydroxy-3-polyprenylbenzoate <=> 2-Polyprenylphenol. Reaction R04985. No gene is listed for this step.
4) 2-Polyprenylphenol <=> 2-Polyprenyl-6-hydroxyphenol. 2-Polyprenylphenol + NADPH + H+ + Oxygen <=> 2-Polyprenyl-6-hydroxyphenol + NADP+ + H2O (R08768, EC 1.14.13.240). Catalysed by 2-polyprenylphenol 6-hydroxylase: M301_0600.
5) 2-Polyprenyl-6-hydroxyphenol <=> 2-Polyprenyl-6-methoxyphenol. 2-Polyprenyl-6-hydroxyphenol + S-Adenosyl-L-methionine <=> 2-Polyprenyl-6-methoxyphenol + S-Adenosyl-L-homocysteine (R08769, EC 2.1.1.222). Catalysed by 2-polyprenyl-6-hydroxyphenyl methylase / 3-demethylubiquinone-9 3-methyltransferase: M301_0956.
6) 2-Polyprenyl-6-methoxyphenol <=> 2-Methoxy-6-all-trans-polyprenyl-1,4-benzoquinol. 2-Polyprenyl-6-methoxyphenol + Oxygen <=> 2-Methoxy-6-all-trans-polyprenyl-1,4-benzoquinol + H2O (R12658, EC 1.14.13.-). Catalysed by 2-octaprenyl-6-methoxyphenol hydroxylase: M301_0599.
7) 2-Methoxy-6-all-trans-polyprenyl-1,4-benzoquinol <=> 5-Methoxy-2-methyl-3-(all-trans-polyprenyl)benzene-1,4-diol. S-Adenosyl-L-methionine + 2-Methoxy-6-all-trans-polyprenyl-1,4-benzoquinol <=> S-Adenosyl-L-homocysteine + 5-Methoxy-2-methyl-3-(all-trans-polyprenyl)benzene-1,4-diol (R09737, EC 2.1.1.201). Catalysed by demethylmenaquinone methyltransferase / 2-methoxy-6-polyprenyl-1,4-benzoquinol methylase: M301_2098.
8) 5-Methoxy-2-methyl-3-(all-trans-polyprenyl)benzene-1,4-diol <=> 3-Demethylubiquinol. 5-Methoxy-2-methyl-3-(all-trans-polyprenyl)benzene-1,4-diol + Reduced acceptor + Oxygen <=> 3-Demethylubiquinol + Acceptor + H2O (R12067, EC 1.14.99.60). Catalysed by 3-demethoxyubiquinol 3-hydroxylase: M301_0426.
9) 3-Demethylubiquinol <=> Ubiquinol. S-Adenosyl-L-methionine + 3-Demethylubiquinol <=> S-Adenosyl-L-homocysteine + Ubiquinol (R12657, EC 2.1.1.64). Catalysed by 2-polyprenyl-6-hydroxyphenyl methylase / 3-demethylubiquinone-9 3-methyltransferase: M301_0956.

## C5 isoprenoid biosynthesis, non-mevalonate pathway (module M00096, partly present)
1) D-Glyceraldehyde 3-phosphate + Pyruvate <=> 1-Deoxy-D-xylulose 5-phosphate. Pyruvate + D-Glyceraldehyde 3-phosphate <=> 1-Deoxy-D-xylulose 5-phosphate + CO2 (R05636, EC 2.2.1.7). Catalysed by 1-deoxy-D-xylulose-5-phosphate synthase: M301_0616.
2) 1-Deoxy-D-xylulose 5-phosphate <=> 2-C-Methyl-D-erythritol 4-phosphate. 2-C-Methyl-D-erythritol 4-phosphate + NADP+ <=> 1-Deoxy-D-xylulose 5-phosphate + NADPH + H+ (R05688, EC 1.1.1.267). Catalysed by 1-deoxy-D-xylulose-5-phosphate reductoisomerase: M301_1318.
3) 2-C-Methyl-D-erythritol 4-phosphate <=> 4-(Cytidine 5'-diphospho)-2-C-methyl-D-erythritol. 2-C-Methyl-D-erythritol 4-phosphate + CTP <=> 4-(Cytidine 5'-diphospho)-2-C-methyl-D-erythritol + Diphosphate (R05633, EC 2.7.7.60). Catalysed by 2-C-methyl-D-erythritol 4-phosphate cytidylyltransferase: M301_1580.
4) 4-(Cytidine 5'-diphospho)-2-C-methyl-D-erythritol <=> 2-Phospho-4-(cytidine 5'-diphospho)-2-C-methyl-D-erythritol. 4-(Cytidine 5'-diphospho)-2-C-methyl-D-erythritol + ATP <=> 2-Phospho-4-(cytidine 5'-diphospho)-2-C-methyl-D-erythritol + ADP (R05634, EC 2.7.1.148). Catalysed by 4-diphosphocytidyl-2-C-methyl-D-erythritol kinase: M301_2109.
5) 2-Phospho-4-(cytidine 5'-diphospho)-2-C-methyl-D-erythritol <=> 2-C-Methyl-D-erythritol 2,4-cyclodiphosphate. 2-Phospho-4-(cytidine 5'-diphospho)-2-C-methyl-D-erythritol <=> 2-C-Methyl-D-erythritol 2,4-cyclodiphosphate + CMP (R05637, EC 4.6.1.12). Catalysed by 2-C-methyl-D-erythritol 2,4-cyclodiphosphate synthase: M301_1579.
6) 2-C-Methyl-D-erythritol 2,4-cyclodiphosphate <=> 1-Hydroxy-2-methyl-2-butenyl 4-diphosphate. 2-C-Methyl-D-erythritol 2,4-cyclodiphosphate + 2 Reduced ferredoxin <=> 1-Hydroxy-2-methyl-2-butenyl 4-diphosphate + H2O + 2 Oxidized ferredoxin (R08689, EC 1.17.7.1). Catalysed by (E)-4-hydroxy-3-methylbut-2-enyl-diphosphate synthase: M301_0918. Alternatively: 1-Hydroxy-2-methyl-2-butenyl 4-diphosphate + H2O + Oxidized flavodoxin <=> 2-C-Methyl-D-erythritol 2,4-cyclodiphosphate + Reduced flavodoxin (R10859, EC 1.17.7.3). Catalysed by (E)-4-hydroxy-3-methylbut-2-enyl-diphosphate synthase: M301_0918.
7) 1-Hydroxy-2-methyl-2-butenyl 4-diphosphate <=> Isopentenyl diphosphate. 1-Hydroxy-2-methyl-2-butenyl 4-diphosphate + 2 Reduced ferredoxin + 2 H+ <=> Isopentenyl diphosphate + 2 Oxidized ferredoxin + H2O (R05884, EC 1.17.7.4). Catalysed by 4-hydroxy-3-methylbut-2-en-1-yl diphosphate reductase: M301_2625.
8) Isopentenyl diphosphate <=> Dimethylallyl diphosphate. Reaction R01123. No gene is listed for this step.

## Lysine biosynthesis, DAP aminotransferase pathway, aspartate => lysine (module M00527, partly present)
1) L-Aspartate <=> 4-Phospho-L-aspartate. Reaction R00480 (M301_2188), as in step 1 of module M00018.
2) 4-Phospho-L-aspartate <=> L-Aspartate 4-semialdehyde. Reaction R02291 (M301_1173), as in step 2 of module M00018.
3) L-Aspartate 4-semialdehyde <=> (2S,4S)-4-Hydroxy-2,3,4,5-tetrahydrodipicolinate. L-Aspartate 4-semialdehyde + Pyruvate <=> (2S,4S)-4-Hydroxy-2,3,4,5-tetrahydrodipicolinate + H2O (R10147, EC 4.3.3.7). Catalysed by 4-hydroxy-tetrahydrodipicolinate synthase: M301_2372.
4) (2S,4S)-4-Hydroxy-2,3,4,5-tetrahydrodipicolinate <=> 2,3,4,5-Tetrahydrodipicolinate. 2,3,4,5-Tetrahydrodipicolinate + NAD+ + H2O <=> (2S,4S)-4-Hydroxy-2,3,4,5-tetrahydrodipicolinate + NADH + H+ (R04198, EC 1.17.1.8). Catalysed by 4-hydroxy-tetrahydrodipicolinate reductase: M301_2003. Alternatively: 2,3,4,5-Tetrahydrodipicolinate + NADP+ + H2O <=> (2S,4S)-4-Hydroxy-2,3,4,5-tetrahydrodipicolinate + NADPH + H+ (R04199, EC 1.17.1.8). Catalysed by 4-hydroxy-tetrahydrodipicolinate reductase: M301_2003.
5) 2,3,4,5-Tetrahydrodipicolinate <=> LL-2,6-Diaminoheptanedioate. Reaction R07613. No gene is listed for this step.
6) LL-2,6-Diaminoheptanedioate <=> meso-2,6-Diaminoheptanedioate (R02735, EC 5.1.1.7). Catalysed by diaminopimelate epimerase: M301_0201.
7) meso-2,6-Diaminoheptanedioate <=> L-Lysine. meso-2,6-Diaminoheptanedioate <=> L-Lysine + CO2 (R00451, EC 4.1.1.20). Catalysed by diaminopimelate decarboxylase: M301_2622.

## Ornithine-ammonia cycle (module M00978, partly present)
1) Ammonia <=> L-Glutamine. ATP + L-Glutamate + Ammonia <=> ADP + Orthophosphate + L-Glutamine (R00253, EC 6.3.1.2). Catalysed by glutamine synthetase: M301_1028, M301_1063, M301_1417, M301_2001, M301_2221.
2) L-Glutamine <=> Carbamoyl phosphate. 2 ATP + L-Glutamine + HCO3- + H2O <=> 2 ADP + Orthophosphate + L-Glutamate + Carbamoyl phosphate (R00575, EC 6.3.5.5). Catalysed by carbamoyl-phosphate synthase large subunit: M301_1998; carbamoyl-phosphate synthase small subunit: M301_2000.
3) Carbamoyl phosphate <=> L-Citrulline. Carbamoyl phosphate + L-Ornithine <=> Orthophosphate + L-Citrulline (R01398, EC 2.1.3.3). Catalysed by ornithine carbamoyltransferase: M301_0893.
4) L-Citrulline <=> N-(L-Arginino)succinate. ATP + L-Citrulline + L-Aspartate <=> AMP + Diphosphate + N-(L-Arginino)succinate (R01954, EC 6.3.4.5). Catalysed by argininosuccinate synthase: M301_0895.
5) N-(L-Arginino)succinate <=> L-Arginine. N-(L-Arginino)succinate <=> Fumarate + L-Arginine (R01086, EC 4.3.2.1). Catalysed by argininosuccinate lyase: M301_0076.
6) L-Arginine <=> CO2 + Ammonia. Reaction R13308. No gene is listed for this step.

## Pantothenate biosynthesis, valine/L-aspartate => pantothenate (module M00119, partly present)
1) L-Valine <=> 3-Methyl-2-oxobutanoic acid. Reaction R01214 (M301_2151), as in step 5 of module M00019.
2) 3-Methyl-2-oxobutanoic acid <=> 2-Dehydropantoate. 5,10-Methylenetetrahydrofolate + 3-Methyl-2-oxobutanoic acid + H2O <=> Tetrahydrofolate + 2-Dehydropantoate (R01226, EC 2.1.2.11). Catalysed by 3-methyl-2-oxobutanoate hydroxymethyltransferase: M301_2158.
3) 2-Dehydropantoate <=> (R)-Pantoate. Reaction R02472. No gene is listed for this step.
4) New starting compound: L-Aspartate <=> beta-Alanine. L-Aspartate <=> beta-Alanine + CO2 (R00489, EC 4.1.1.11). Catalysed by aspartate 1-decarboxylase: M301_2160.
5) (R)-Pantoate + beta-Alanine <=> Pantothenate. ATP + (R)-Pantoate + beta-Alanine <=> AMP + Diphosphate + Pantothenate (R02473, EC 6.3.2.1). Catalysed by pantoate--beta-alanine ligase: M301_2159.

## Trehalose biosynthesis, D-glucose-1P => trehalose (module M00565, partly present)
1) D-Glucose 1-phosphate <=> ADP-glucose. ATP + D-Glucose 1-phosphate <=> Diphosphate + ADP-glucose (R00948, EC 2.7.7.27). Catalysed by glucose-1-phosphate adenylyltransferase: M301_1499.
2) ADP-glucose <=> Amylose. ADP-glucose + Amylose <=> ADP + Amylose (R02421, EC 2.4.1.21). Catalysed by starch synthase: M301_1511.
3) Amylose <=> Starch (R02110, EC 2.4.1.18). Catalysed by 1,4-alpha-glucan branching enzyme: M301_1500.
4) Starch <=> Maltodextrin. Reaction R11261. No gene is listed for this step.
5) Maltodextrin <=> 1-alpha-D-[(1->4)-alpha-D-Glucosyl](n-1)-alpha-D-glucopyranoside. Reaction R01824. No gene is listed for this step.
6) 1-alpha-D-[(1->4)-alpha-D-Glucosyl](n-1)-alpha-D-glucopyranoside <=> alpha,alpha-Trehalose. Reaction R11256. No gene is listed for this step.

## C10-C20 isoprenoid biosynthesis, bacteria (module M00364, partly present)
1) Dimethylallyl diphosphate + Isopentenyl diphosphate <=> Geranyl diphosphate. Dimethylallyl diphosphate + Isopentenyl diphosphate <=> Diphosphate + Geranyl diphosphate (R01658, EC 2.5.1.1). Catalysed by farnesyl diphosphate synthase: M301_0617.
2) Geranyl diphosphate + Isopentenyl diphosphate <=> trans,trans-Farnesyl diphosphate. Geranyl diphosphate + Isopentenyl diphosphate <=> Diphosphate + trans,trans-Farnesyl diphosphate (R02003, EC 2.5.1.10). Catalysed by farnesyl diphosphate synthase: M301_0617.
3) trans,trans-Farnesyl diphosphate + Isopentenyl diphosphate <=> Geranylgeranyl diphosphate. Reaction R02061. No gene is listed for this step.

## Further reactions
Geranylgeranyl diphosphate <=> Prephytoene diphosphate. 2 Geranylgeranyl diphosphate <=> Diphosphate + Prephytoene diphosphate (R02065, EC 2.5.1.32). Catalysed by 15-cis-phytoene synthase: M301_1428.
Prephytoene diphosphate <=> 15-cis-Phytoene. Prephytoene diphosphate <=> Diphosphate + 15-cis-Phytoene (R04218, EC 2.5.1.32). Catalysed by 15-cis-phytoene synthase: M301_1428.
2-Phosphoglycolate <=> Glycolate. 2-Phosphoglycolate + H2O <=> Glycolate + Orthophosphate (R01334, EC 3.1.3.18). Catalysed by phosphoglycolate phosphatase: M301_1507, M301_2581.
Glycolate + Oxygen <=> Glyoxylate + Hydrogen peroxide (R00475, EC 1.1.3.15). Catalysed by glycolate dehydrogenase iron-sulfur subunit: M301_0427.
Hydrogen peroxide <=> Oxygen. 2 Hydrogen peroxide <=> Oxygen + 2 H2O (R00009, EC 1.11.1.6). Catalysed by catalase: M301_0051, M301_0877.
Glycine <=> L-Serine. 5,10-Methylenetetrahydrofolate + Glycine + H2O <=> Tetrahydrofolate + L-Serine (R00945, EC 2.1.2.1). Catalysed by glycine hydroxymethyltransferase: M301_1076, M301_1295.
Glycine <=> Ammonia. Glycine + Tetrahydrofolate + NAD+ <=> 5,10-Methylenetetrahydrofolate + Ammonia + CO2 + NADH + H+ (R01221, EC 1.4.1.27). Catalysed by dihydrolipoyl dehydrogenase: M301_0676; glycine cleavage system H protein: M301_0279.
Demethylmenaquinol <=> Menaquinol. Demethylmenaquinol + S-Adenosyl-L-methionine <=> Menaquinol + S-Adenosyl-L-homocysteine (R09736, EC 2.1.1.163). Catalysed by demethylmenaquinone methyltransferase / 2-methoxy-6-polyprenyl-1,4-benzoquinol methylase: M301_2098.
3,4-Dihydroxy-L-phenylalanine <=> 4,5-seco-Dopa. 3,4-Dihydroxy-L-phenylalanine + Oxygen <=> 4,5-seco-Dopa (R08836, EC 1.13.11.-). Catalysed by 4,5-DOPA dioxygenase extradiol: M301_0930.
Anthraniloyl-CoA <=> 2-Methylquinolin-4-ol. Anthraniloyl-CoA + 2 Malonyl-CoA <=> 2-Methylquinolin-4-ol + 3 CO2 + 3 CoA (R12049, EC 2.3.1.-). Catalysed by acyl carrier protein: M301_1338, M301_2311.
Indoleglycerol phosphate <=> Indole. Indoleglycerol phosphate <=> Indole + D-Glyceraldehyde 3-phosphate (R02340, EC 4.2.1.20). Catalysed by tryptophan synthase alpha chain: M301_1179; tryptophan synthase beta chain: M301_1178.
L-Methionine <=> S-Adenosyl-L-methionine. Orthophosphate + Diphosphate + S-Adenosyl-L-methionine <=> ATP + L-Methionine + H2O (R00177, EC 2.5.1.6). Catalysed by S-adenosylmethionine synthetase: M301_0202.
